2702.436 (emmamglass/bacterialvaginosis_interactions): Carbon fixation in photosynthetic organisms
Organism: Gardnerella vaginalis
3 reactions and 4 genes.
The model file names no subsystems; reactions are grouped by the subsystem or pathway that their identifiers have in BiGG, VMH, KEGG or MetaCyc, so a group may be only a fragment of its pathway.
Gene identifiers with a prefix, such as gva:HMPREF0424_0625, appear to be sequence matches in KEGG and can belong to other species.

reaction | equation | compartment | EC | gene rule | PMID
D-fructose-6-phosphate D-erythrose-4-phosphate-lyase (adding phosphate, acetyl-phosphate-forming) | 6-O-phosphonato-beta-D-fructofuranose + Phosphate -> H2O + Acetylphosphate + D-Erythrose4-phosphate | cytosol | 4.1.2.22 | gva:HMPREF0424_0625 | -
Sedoheptulose 1,7-Bisphosphate D-Glyceraldehyde-3-Phosphate-Lyase | Glycerone-phosphate + D-Erythrose4-phosphate <-> Sedoheptulose 1,7-bisphosphate | cytosol | 4.1.2.-, 4.1.2.13 | gvg:HMPREF0421_20056 | -
Transketolase, Putative | D-fructose-6-phosphate + Glyceraldehyde3-phosphate <-> D-Xylulose5-phosphate + D-Erythrose4-phosphate | cytosol | 2.2.1.1 | apv:Apar_0129 or gva:HMPREF0424_0902 | -

Genes: gvg:HMPREF0421_20056, gva:HMPREF0424_0625, apv:Apar_0129, gva:HMPREF0424_0902